1118202.5 (emmamglass/ProbioticsAndWomensHealth): Methane metabolism
Organism: Cruoricaptor ignavus
7 reactions and 8 genes.
The model file names no subsystems; reactions are grouped by the subsystem or pathway that their identifiers have in BiGG, VMH, KEGG or MetaCyc, so a group may be only a fragment of its pathway.
Identifiers like spl:Spea_3227 are KEGG genes, often of other species, which seem to stand in for this genome's matching genes.

reaction | equation | compartment | EC | gene rule | PMID
Methylamine:L-glutamate N-methyltransferase | Methanamine + L-Glutamate <-> N-Methyl-L-glutamate + NH3 | cytosol | 2.1.1.21 | spl:Spea_3227 | -
5,10-methylenetetrahydromethanopterin:glycine hydroxymethyltransferase | H4MPT + L-Serine <-> 5,10-Methylenetetrahydromethanopterin + H2O + Glycine | cytosol | 2.1.2.-, 2.1.2.1 | ego:BBD34_05970 | -
Fructose-Bisphosphate Aldolase, Putative | Glycerone-phosphate + Glyceraldehyde3-phosphate <-> D-fructose-1,6-bisphosphate | cytosol | 4.1.2.13 | cgn:OK18_08015 | -
Phosphofructokinase | D-fructose-6-phosphate + ATP <-> D-fructose-1,6-bisphosphate + ADP + H+ | cytosol | 2.7.1.11 | cnr:EB819_08985 | -
Fructose-1,6-Bisphosphatase, Putative / D-Fructose-1,6-Bisphosphate 1-Phosphohydrolase, Putative / Fbpase, Putative | H2O + D-fructose-1,6-bisphosphate <-> Phosphate + D-fructose-6-phosphate | cytosol | 3.1.3.11 | cil:EG358_06165 | -
Coenzyme B:coenzyme M:methanophenazine oxidoreductase | CoM-S-S-CoB + Dihydromethanophenazine <-> HTP + Methanophenazine + CoM | cytosol | 1.8.98.1 | rag:B739_0901 or dti:Desti_5348 | -
Formate dehydrogenase (NADP+) | NADP + Formate -> NADPH + CO2 | cytosol | 1.17.1.10, 1.2.1.43 | des:DSOUD_3426 | -

Genes: spl:Spea_3227, cnr:EB819_08985, cil:EG358_06165, ego:BBD34_05970, cgn:OK18_08015, rag:B739_0901, dti:Desti_5348, des:DSOUD_3426